One subsystem of Path2Models BMID000000141812, a genome-scale metabolic model of Arthromitus sp. (strain SFB-mouse-Japan): 2 reactions and 3 genes.
The model assigns no subsystems; reactions are grouped by the KEGG pathway of their KEGG reaction, so a group may be only a fragment of its pathway. Arrows are two-way because the pipeline did not curate directions.

1. D-glyceraldehyde-3-phosphate aldose-ketose-isomerase, EC 5.3.1.1
   glycerone phosphate <=> D-glyceraldehyde 3-phosphate  (intracellular)
   Genes: SFBM_0195

2. 1-Phosphatidyl-D-myo-inositol inositolphosphohydrolase, EC 3.1.4.3, 4.6.1.13
   H2O + a 1-phosphatidyl-1D-myo-inositol <=> 1,2-diacyl-sn-glycerol + 1D-myo-inositol 1-phosphate(2-)  (intracellular)
   Genes: SFBM_0315 or SFBM_0755

Subsystem: Inositol phosphate metabolism